Microbial metabolism in diverse environments - Streptomyces sp. WP-1
KEGG pathway strw01120
Organism: Streptomyces sp. WP-1 (Prokaryotes > Bacteria > Actinomycetota > Streptomyces)
The steps and any description are KEGG's general ones. This genome's genes are matched to them by orthology.
Only part of this genome's gene assignments is listed here.
Class: Pathway map

## Pentose phosphate pathway (Pentose phosphate cycle) (module M00004, complete in this genome)
1. beta-D-Glucose 6-phosphate <=> D-Glucono-1,5-lactone 6-phosphate. beta-D-Glucose 6-phosphate + NADP+ <=> D-Glucono-1,5-lactone 6-phosphate + NADPH + H+ (R02736, EC 1.1.1.363, 1.1.1.49). Catalysed by glucose-6-phosphate 1-dehydrogenase: zwf (QHG49_06375), zwf (QHG49_26565). Alternatively: beta-D-Glucose 6-phosphate + NAD+ <=> D-Glucono-1,5-lactone 6-phosphate + NADH + H+ (R10907, EC 1.1.1.363). Catalysed by glucose-6-phosphate 1-dehydrogenase: zwf.
2. D-Glucono-1,5-lactone 6-phosphate <=> 6-Phospho-D-gluconate. D-Glucono-1,5-lactone 6-phosphate + H2O <=> 6-Phospho-D-gluconate (R02035, EC 3.1.1.31). Catalysed by 6-phosphogluconolactonase: pgl (QHG49_26555).
3. 6-Phospho-D-gluconate <=> D-Ribulose 5-phosphate. 6-Phospho-D-gluconate + NADP+ <=> D-Ribulose 5-phosphate + CO2 + NADPH + H+ (R01528, EC 1.1.1.44). Catalysed by 6-phosphogluconate dehydrogenase: gndA (QHG49_04515), gnd (QHG49_06390), gnd (QHG49_17615). Alternatively: 6-Phospho-D-gluconate + NAD+ <=> D-Ribulose 5-phosphate + CO2 + NADH + H+ (R10221, EC 1.1.1.343). Catalysed by 6-phosphogluconate dehydrogenase: gndA, gnd.
4. D-Ribulose 5-phosphate <=> D-Xylulose 5-phosphate (R01529, EC 5.1.3.1). Catalysed by ribulose-phosphate 3-epimerase: rpe (QHG49_28865).
5. From the product of step 3: D-Ribulose 5-phosphate <=> D-Ribose 5-phosphate. D-Ribose 5-phosphate <=> D-Ribulose 5-phosphate (R01056, EC 5.3.1.6). Catalysed by ribose 5-phosphate isomerase B: QHG49_23110.
6. D-Ribose 5-phosphate + D-Xylulose 5-phosphate <=> Sedoheptulose 7-phosphate + D-Glyceraldehyde 3-phosphate. Sedoheptulose 7-phosphate + D-Glyceraldehyde 3-phosphate <=> D-Ribose 5-phosphate + D-Xylulose 5-phosphate (R01641, EC 2.2.1.1). Catalysed by transketolase: tkt (QHG49_06365).
7. Sedoheptulose 7-phosphate + D-Glyceraldehyde 3-phosphate <=> D-Erythrose 4-phosphate + D-Fructose 6-phosphate (R08575, EC 2.2.1.2). Catalysed by transaldolase: tal (QHG49_06370), tal (QHG49_26570).
8. D-Erythrose 4-phosphate + D-Xylulose 5-phosphate <=> D-Fructose 6-phosphate + D-Glyceraldehyde 3-phosphate. D-Fructose 6-phosphate + D-Glyceraldehyde 3-phosphate <=> D-Erythrose 4-phosphate + D-Xylulose 5-phosphate (R01067, EC 2.2.1.1). Catalysed by transketolase: tkt.
9. D-Fructose 6-phosphate <=> alpha-D-Glucose 6-phosphate. alpha-D-Glucose 6-phosphate <=> D-Fructose 6-phosphate (R13199, EC 5.3.1.9). Catalysed by glucose-6-phosphate isomerase: pgi (QHG49_06385), pgi (QHG49_26545).
10. alpha-D-Glucose 6-phosphate <=> beta-D-Glucose 6-phosphate (R02739, EC 5.3.1.9). Catalysed by glucose-6-phosphate isomerase: pgi.

## Ectoine biosynthesis, aspartate => ectoine (module M00033, complete in this genome)
1. L-Aspartate <=> 4-Phospho-L-aspartate. ATP + L-Aspartate <=> ADP + 4-Phospho-L-aspartate (R00480, EC 2.7.2.4). Catalysed by aspartate kinase: QHG49_16475.
2. 4-Phospho-L-aspartate <=> L-Aspartate 4-semialdehyde. L-Aspartate 4-semialdehyde + Orthophosphate + NADP+ <=> 4-Phospho-L-aspartate + NADPH + H+ (R02291, EC 1.2.1.11). Catalysed by aspartate-semialdehyde dehydrogenase: QHG49_16470, QHG49_23000.
3. L-Aspartate 4-semialdehyde <=> L-2,4-Diaminobutanoate. Reaction R06977.
4. L-2,4-Diaminobutanoate <=> N(gamma)-Acetyldiaminobutyrate. L-2,4-Diaminobutanoate + Acetyl-CoA <=> N(gamma)-Acetyldiaminobutyrate + CoA (R06978, EC 2.3.1.178). Catalysed by L-2,4-diaminobutyric acid acetyltransferase: ectA (QHG49_26795).
5. N(gamma)-Acetyldiaminobutyrate <=> Ectoine. Reaction R06979.

## Assimilatory sulfate reduction, sulfate => H2S (module M00176, complete in this genome)
1. Sulfate <=> Adenylyl sulfate. ATP + Sulfate <=> Diphosphate + Adenylyl sulfate (R00529, EC 2.7.7.4). Catalysed by sulfate adenylyltransferase subunit 2: cysD (QHG49_08010).
2. Adenylyl sulfate <=> 3'-Phosphoadenylyl sulfate. ATP + Adenylyl sulfate <=> ADP + 3'-Phosphoadenylyl sulfate (R00509, EC 2.7.1.25). Catalysed by adenylylsulfate kinase: cysC (QHG49_08005).
3. 3'-Phosphoadenylyl sulfate <=> Sulfite. Reaction R02021.
4. Sulfite <=> Hydrogen sulfide. Reaction R00858 or R00859.

## Reductive citrate cycle (Arnon-Buchanan cycle) (module M00173, partly present)
1. Acetyl-CoA <=> Pyruvate. 2 Reduced ferredoxin + Acetyl-CoA + CO2 + 2 H+ <=> 2 Oxidized ferredoxin + Pyruvate + CoA (R01196, EC 1.2.7.11). Catalysed by 2-oxoglutarate/2-oxoacid ferredoxin oxidoreductase subunit alpha: QHG49_14985; 2-oxoglutarate/2-oxoacid ferredoxin oxidoreductase subunit beta: QHG49_14990.
2. Pyruvate <=> Phosphoenolpyruvate. ATP + Pyruvate + Orthophosphate <=> AMP + Phosphoenolpyruvate + Diphosphate (R00206, EC 2.7.9.1). Catalysed by pyruvate, orthophosphate dikinase: ppdK (QHG49_23790).
3. Phosphoenolpyruvate <=> Oxaloacetate. Orthophosphate + Oxaloacetate <=> H2O + Phosphoenolpyruvate + CO2 (R00345, EC 4.1.1.31). Catalysed by phosphoenolpyruvate carboxylase: ppc (QHG49_20650).
4. Oxaloacetate <=> (S)-Malate. Reaction R00342.
5. (S)-Malate <=> Fumarate. Reaction R01082.
6. Fumarate <=> Succinate. Reaction R02164 or R00402.
7. Succinate <=> Succinyl-CoA. ATP + Succinate + CoA <=> ADP + Orthophosphate + Succinyl-CoA (R00405, EC 6.2.1.5). Catalysed by succinyl-CoA synthetase alpha subunit: sucD (QHG49_14150); succinyl-CoA synthetase beta subunit: sucC (QHG49_14155).
8. Succinyl-CoA <=> 2-Oxoglutarate. 2 Reduced ferredoxin + Succinyl-CoA + CO2 + 2 H+ <=> 2 Oxidized ferredoxin + 2-Oxoglutarate + CoA (R01197, EC 1.2.7.11, 1.2.7.3). Catalysed by 2-oxoglutarate/2-oxoacid ferredoxin oxidoreductase subunit alpha: QHG49_14985; 2-oxoglutarate/2-oxoacid ferredoxin oxidoreductase subunit beta: QHG49_14990.
9. 2-Oxoglutarate <=> Isocitrate. Isocitrate + NADP+ <=> 2-Oxoglutarate + CO2 + NADPH + H+ (R00267, EC 1.1.1.42). Catalysed by isocitrate dehydrogenase: QHG49_05035.
10. Isocitrate <=> cis-Aconitate. Isocitrate <=> cis-Aconitate + H2O (R01900, EC 4.2.1.3). Catalysed by aconitate hydratase A / 2-methylisocitrate dehydratase: acnA (QHG49_08505).
11. cis-Aconitate <=> Citrate. Citrate <=> cis-Aconitate + H2O (R01325, EC 4.2.1.3). Catalysed by aconitate hydratase A / 2-methylisocitrate dehydratase: acnA.
12. Citrate <=> (3S)-Citryl-CoA. Reaction R01322.
13. (3S)-Citryl-CoA <=> Oxaloacetate + Acetyl-CoA. Reaction R00354.

## Reductive pentose phosphate cycle (Calvin cycle) (module M00165, partly present)
1. CO2 + D-Ribulose 1,5-bisphosphate <=> 3-Phospho-D-glycerate. Reaction R00024.
2. 3-Phospho-D-glycerate <=> 3-Phospho-D-glyceroyl phosphate. Reaction R01512.
3. 3-Phospho-D-glyceroyl phosphate <=> D-Glyceraldehyde 3-phosphate. Reaction R01061 or R01063.
4. D-Glyceraldehyde 3-phosphate <=> Glycerone phosphate (R01015, EC 5.3.1.1). Catalysed by triosephosphate isomerase (TIM): tpiA (QHG49_26525).
5. D-Glyceraldehyde 3-phosphate + Glycerone phosphate <=> D-Fructose 1,6-bisphosphate. Reaction R01068.
6. D-Fructose 1,6-bisphosphate <=> D-Fructose 6-phosphate. D-Fructose 1,6-bisphosphate + H2O <=> D-Fructose 6-phosphate + Orthophosphate (R00762, EC 3.1.3.11). Catalysed by fructose-1,6-bisphosphatase II: glpX (QHG49_13190).
7. D-Fructose 6-phosphate + D-Glyceraldehyde 3-phosphate <=> D-Erythrose 4-phosphate + D-Xylulose 5-phosphate. Reaction R01067 (tkt), as in step 8 of module M00004.
8. D-Erythrose 4-phosphate + Glycerone phosphate <=> Sedoheptulose 1,7-bisphosphate. Reaction R01829.
9. From the product of step 7: D-Erythrose 4-phosphate + D-Fructose 6-phosphate <=> Sedoheptulose 7-phosphate + D-Glyceraldehyde 3-phosphate. Reaction R08575 (tal), as in step 7 of module M00004.
10. From the product of step 8: Sedoheptulose 1,7-bisphosphate <=> Sedoheptulose 7-phosphate. Reaction R01845.
11. Sedoheptulose 7-phosphate + D-Glyceraldehyde 3-phosphate <=> D-Ribose 5-phosphate + D-Xylulose 5-phosphate. Reaction R01641 (tkt), as in step 6 of module M00004.
12. D-Ribose 5-phosphate <=> D-Ribulose 5-phosphate. Reaction R01056 (QHG49_23110), as in step 5 of module M00004.
13. From the product of step 11: D-Xylulose 5-phosphate <=> D-Ribulose 5-phosphate. Reaction R01529 (rpe), as in step 4 of module M00004.
14. D-Ribulose 5-phosphate <=> D-Ribulose 1,5-bisphosphate. Reaction R01523.

## Further reactions
3-Hydroxypropionyl-CoA <=> Propenoyl-CoA. 3-Hydroxypropionyl-CoA <=> Propenoyl-CoA + H2O (R03045, EC 4.2.1.17). Catalysed by enoyl-CoA hydratase: QHG49_04875, QHG49_11375.
(S)-Methylmalonyl-CoA <=> (R)-Methylmalonyl-CoA. (R)-Methylmalonyl-CoA <=> (S)-Methylmalonyl-CoA (R02765, EC 5.1.99.1). Catalysed by methylmalonyl-CoA/ethylmalonyl-CoA epimerase: mce (QHG49_11660).
(R)-Methylmalonyl-CoA <=> Succinyl-CoA (R00833, EC 5.4.99.2). Catalysed by methylmalonyl-CoA mutase: QHG49_08945.
Crotonoyl-CoA <=> (S)-3-Hydroxybutanoyl-CoA. (S)-3-Hydroxybutanoyl-CoA <=> Crotonoyl-CoA + H2O (R03026, EC 4.2.1.17). Catalysed by enoyl-CoA hydratase: QHG49_04875, QHG49_11375.
Acetoacetyl-CoA <=> Acetyl-CoA. 2 Acetyl-CoA <=> CoA + Acetoacetyl-CoA (R00238, EC 2.3.1.9). Catalysed by acetyl-CoA C-acetyltransferase: QHG49_11655.
4-Hydroxy-2-oxopentanoate <=> Pyruvate + Acetaldehyde. Acetaldehyde + Pyruvate <=> 4-Hydroxy-2-oxopentanoate (R00750, EC 4.1.3.39). Catalysed by 4-hydroxy 2-oxovalerate aldolase: QHG49_00605.
Crotonoyl-CoA <=> (2S)-Ethylmalonyl-CoA. (2S)-Ethylmalonyl-CoA + NADP+ <=> Crotonoyl-CoA + CO2 + NADPH + H+ (R09291, EC 1.3.1.85). Catalysed by crotonyl-CoA carboxylase/reductase: ccrA (QHG49_00920).
(2S)-Ethylmalonyl-CoA <=> (2R)-Ethylmalonyl-CoA (R09979, EC 5.1.99.1). Catalysed by methylmalonyl-CoA/ethylmalonyl-CoA epimerase: mce.
Oxaloacetate + Acetyl-CoA <=> Citrate. Citrate + CoA <=> Acetyl-CoA + H2O + Oxaloacetate (R00351, EC 2.3.3.1). Catalysed by citrate synthase: QHG49_09515, QHG49_33020, QHG49_33045.
Isocitrate <=> Oxalosuccinate. Isocitrate + NADP+ <=> Oxalosuccinate + NADPH + H+ (R01899, EC 1.1.1.42). Catalysed by isocitrate dehydrogenase: QHG49_05035.
Oxalosuccinate <=> 2-Oxoglutarate. Oxalosuccinate <=> 2-Oxoglutarate + CO2 (R00268, EC 1.1.1.42). Catalysed by isocitrate dehydrogenase: QHG49_05035.
2-Oxoglutarate <=> L-Glutamate. L-Glutamate + NADP+ + H2O <=> 2-Oxoglutarate + Ammonia + NADPH + H+ (R00248, EC 1.4.1.13). Catalysed by glutamate synthase (NADPH) large chain: gltB (QHG49_26055); glutamate synthase (NADPH) small chain: QHG49_26350.
5-Aminopentanoate <=> 5-Oxopentanoate. 5-Aminopentanoate + 2-Oxoglutarate <=> 5-Oxopentanoate + L-Glutamate (R02274, EC 2.6.1.48). Catalysed by 4-aminobutyrate aminotransferase / (S)-3-amino-2-methylpropionate transaminase / 5-aminovalerate transaminase: gabT (QHG49_10305).
(S)-2-Hydroxyglutarate <=> 2-Oxoglutarate. (S)-2-Hydroxyglutarate + Quinone <=> 2-Oxoglutarate + Hydroquinone (R12217, EC 1.1.5.13). Catalysed by (S)-2-hydroxyglutarate dehydrogenase: lhgO (QHG49_18605).
Glycine <=> L-Serine. 5,10-Methylenetetrahydrofolate + Glycine + H2O <=> Tetrahydrofolate + L-Serine (R00945, EC 2.1.2.1). Catalysed by glycine hydroxymethyltransferase: glyA (QHG49_11815).
2-Phospho-D-glycerate <=> Phosphoenolpyruvate. 2-Phospho-D-glycerate <=> Phosphoenolpyruvate + H2O (R00658, EC 4.2.1.11). Catalysed by enolase 1/2/3: eno (QHG49_03835), eno (QHG49_20800).
trans-Cinnamate <=> cis-3-(3-Carboxyethenyl)-3,5-cyclohexadiene-1,2-diol. trans-Cinnamate + Oxygen + NADH + H+ <=> cis-3-(3-Carboxyethenyl)-3,5-cyclohexadiene-1,2-diol + NAD+ (R06783, EC 1.14.12.19). Catalysed by 3-phenylpropionate/trans-cinnamate dioxygenase ferredoxin reductase component: QHG49_25620.
Phenylacetic acid <=> Phenylacetyl-CoA. ATP + Phenylacetic acid + CoA <=> AMP + Diphosphate + Phenylacetyl-CoA (R02539, EC 6.2.1.30). Catalysed by phenylacetate-CoA ligase: paaF (QHG49_31650).
Phenylacetyl-CoA <=> 2-(1,2-Epoxy-1,2-dihydrophenyl)acetyl-CoA. Phenylacetyl-CoA + Oxygen + NADPH + H+ <=> 2-(1,2-Epoxy-1,2-dihydrophenyl)acetyl-CoA + H2O + NADP+ (R09838, EC 1.14.13.149). Catalysed by ring-1,2-phenylacetyl-CoA epoxidase subunit PaaA: paaA (QHG49_17320); ring-1,2-phenylacetyl-CoA epoxidase subunit PaaB: paaB (QHG49_17325); ring-1,2-phenylacetyl-CoA epoxidase subunit PaaC: paaC (QHG49_17330); ring-1,2-phenylacetyl-CoA epoxidase subunit PaaD: paaJ (QHG49_17335); ring-1,2-phenylacetyl-CoA epoxidase subunit PaaE: paaK (QHG49_17340).
5-Carboxy-2-pentenoyl-CoA <=> (3S)-3-Hydroxyadipyl-CoA. 5-Carboxy-2-pentenoyl-CoA + H2O <=> (3S)-3-Hydroxyadipyl-CoA (R06942, EC 4.2.1.17). Catalysed by enoyl-CoA hydratase: QHG49_04875, QHG49_11375.
Acetyl phosphate <=> Acetyl-CoA. Acetyl-CoA + Orthophosphate <=> CoA + Acetyl phosphate (R00230, EC 2.3.1.8). Catalysed by phosphate acetyltransferase: pta (QHG49_11550).
(2S)-2-Phospholactate <=> (2S)-Lactyl-2-diphospho-5'-guanosine. (2S)-2-Phospholactate + GTP <=> (2S)-Lactyl-2-diphospho-5'-guanosine + Diphosphate (R09397, EC 2.7.7.68). Catalysed by 2-phospho-L-lactate/phosphoenolpyruvate guanylyltransferase: cofC (QHG49_10825).
(2S)-Lactyl-2-diphospho-5'-guanosine + 7,8-Didemethyl-8-hydroxy-5-deazariboflavin <=> Coenzyme F420-0. 7,8-Didemethyl-8-hydroxy-5-deazariboflavin + (2S)-Lactyl-2-diphospho-5'-guanosine <=> Coenzyme F420-0 + GMP (R09398, EC 2.7.8.28). Catalysed by LPPG:FO 2-phospho-L-lactate transferase: cofD (QHG49_21235).
2-Dehydro-3-deoxy-6-phospho-D-gluconate <=> Pyruvate + D-Glyceraldehyde 3-phosphate. 2-Dehydro-3-deoxy-6-phospho-D-gluconate <=> D-Glyceraldehyde 3-phosphate + Pyruvate (R05605, EC 4.1.2.14). Catalysed by 2-dehydro-3-deoxyphosphogluconate aldolase / (4S)-4-hydroxy-2-oxoglutarate aldolase: eda (QHG49_24605).
3-Oxopropanoate <=> Acetyl-CoA. 3-Oxopropanoate + CoA + NAD+ <=> Acetyl-CoA + CO2 + NADH + H+ (R00705, EC 1.2.1.18, 1.2.1.27). Catalysed by malonate-semialdehyde dehydrogenase (acetylating) / methylmalonate-semialdehyde dehydrogenase: mmsA (QHG49_22570).
3-Oxopropanoate <=> Acetyl-CoA. 3-Oxopropanoate + CoA + NADP+ <=> Acetyl-CoA + CO2 + NADPH + H+ (R00706, EC 1.2.1.18). Catalysed by malonate-semialdehyde dehydrogenase (acetylating) / methylmalonate-semialdehyde dehydrogenase: mmsA.
D-Fructose 6-phosphate <=> D-Fructose 1,6-bisphosphate. ATP + D-Fructose 6-phosphate <=> ADP + D-Fructose 1,6-bisphosphate (R00756, EC 2.7.1.11). Catalysed by ATP-dependent phosphofructokinase / diphosphate-dependent phosphofructokinase: QHG49_11545.
(Z)-But-2-ene-1,2,3-tricarboxylate <=> (2S,3R)-3-Hydroxybutane-1,2,3-tricarboxylate. (2S,3R)-3-Hydroxybutane-1,2,3-tricarboxylate <=> (Z)-But-2-ene-1,2,3-tricarboxylate + H2O (R04425, EC 4.2.1.99). Catalysed by aconitate hydratase A / 2-methylisocitrate dehydratase: acnA.
Acetaldehyde <=> Acetate. Acetaldehyde + NAD+ + H2O <=> Acetate + NADH + H+ (R00710, EC 1.2.1.3). Catalysed by aldehyde dehydrogenase (NAD+): QHG49_24480.
Fumarate + Acetoacetate <=> 4-Fumarylacetoacetate. Acetoacetate + Fumarate <=> 4-Fumarylacetoacetate + H2O (R01364, EC 3.7.1.2). Catalysed by fumarylacetoacetase: fahA (QHG49_15055).
(S)-Malate <=> Glyoxylate. (S)-Malate + CoA <=> Acetyl-CoA + H2O + Glyoxylate (R00472, EC 2.3.3.9). Catalysed by malate synthase: aceB (QHG49_04810), aceB (QHG49_07510).
Pyruvate <=> Phosphoenolpyruvate. ATP + Pyruvate <=> ADP + Phosphoenolpyruvate (R00200, EC 2.7.1.40). Catalysed by pyruvate kinase: pyk (QHG49_11560), pyk (QHG49_26175).
Phosphoenolpyruvate <=> Enolpyruvoyl-2-diphospho-5'-guanosine. Phosphoenolpyruvate + GTP <=> Enolpyruvoyl-2-diphospho-5'-guanosine + Diphosphate (R12646, EC 2.7.7.105). Catalysed by 2-phospho-L-lactate/phosphoenolpyruvate guanylyltransferase: cofC.
Enolpyruvoyl-2-diphospho-5'-guanosine + 7,8-Didemethyl-8-hydroxy-5-deazariboflavin <=> Dehydro coenzyme F420-0. Enolpyruvoyl-2-diphospho-5'-guanosine + 7,8-Didemethyl-8-hydroxy-5-deazariboflavin <=> GMP + Dehydro coenzyme F420-0 (R12648, EC 2.7.8.28). Catalysed by LPPG:FO 2-phospho-L-lactate transferase: cofD.
Pyruvate <=> Acetyl-CoA. Pyruvate + CoA + NAD+ <=> Acetyl-CoA + CO2 + NADH + H+ (R00209, EC 1.2.1.104). Catalysed by pyruvate dehydrogenase E1 component: aceE (QHG49_24215), aceE (QHG49_25220); dihydrolipoyl dehydrogenase: lpdA (QHG49_25235); pyruvate dehydrogenase E2 component (dihydrolipoyllysine-residue acetyltransferase): sucB (QHG49_25230).
Oxaloacetate <=> Phosphoenolpyruvate. GTP + Oxaloacetate <=> GDP + Phosphoenolpyruvate + CO2 (R00431, EC 4.1.1.32). Catalysed by phosphoenolpyruvate carboxykinase (GTP): QHG49_13450.
Oxaloacetate <=> Phosphoenolpyruvate. ITP + Oxaloacetate <=> IDP + Phosphoenolpyruvate + CO2 (R00726, EC 4.1.1.32). Catalysed by phosphoenolpyruvate carboxykinase (GTP): QHG49_13450.
L-Glutamate <=> L-Glutamine. 2 L-Glutamate + NADP+ <=> L-Glutamine + 2-Oxoglutarate + NADPH + H+ (R00114, EC 1.4.1.13). Catalysed by glutamate synthase (NADPH) large chain: gltB; glutamate synthase (NADPH) small chain: QHG49_26350.
2-Oxoglutarate <=> Succinyl-CoA. 2-Oxoglutarate + CoA + NAD+ <=> Succinyl-CoA + CO2 + NADH + H+ (R08549, EC 1.2.1.105). Catalysed by dihydrolipoyl dehydrogenase: lpdA.
L-Glutamate <=> 4-Aminobutanoate. L-Glutamate <=> 4-Aminobutanoate + CO2 (R00261, EC 4.1.1.15). Catalysed by glutamate decarboxylase: QHG49_16050.
4-Aminobutanoate <=> Succinate semialdehyde. 4-Aminobutanoate + 2-Oxoglutarate <=> Succinate semialdehyde + L-Glutamate (R01648, EC 2.6.1.19). Catalysed by 4-aminobutyrate aminotransferase / (S)-3-amino-2-methylpropionate transaminase / 5-aminovalerate transaminase: gabT.
L-Glutamate <=> L-Glutamyl-tRNA(Glu). tRNA(Glu) + L-Glutamate + ATP <=> L-Glutamyl-tRNA(Glu) + Diphosphate + AMP (R05578, EC 6.1.1.17). Catalysed by glutamyl-tRNA synthetase: gltX (QHG49_10895).
5-Aminolevulinate <=> Porphobilinogen. 2 5-Aminolevulinate <=> Porphobilinogen + 2 H2O (R00036, EC 4.2.1.24). Catalysed by porphobilinogen synthase: hemB (QHG49_15600).
Porphobilinogen <=> Hydroxymethylbilane. 4 Porphobilinogen + H2O <=> Hydroxymethylbilane + 4 Ammonia (R00084, EC 2.5.1.61). Catalysed by hydroxymethylbilane synthase: hemC (QHG49_03055), hemC (QHG49_15655).
Uroporphyrinogen III <=> Precorrin 2. 2 S-Adenosyl-L-methionine + Uroporphyrinogen III <=> 2 S-Adenosyl-L-homocysteine + Precorrin 2 (R03194, EC 2.1.1.107). Catalysed by uroporphyrin-III C-methyltransferase / precorrin-2 dehydrogenase / sirohydrochlorin ferrochelatase: cobA (QHG49_28435).
Precorrin 2 <=> Sirohydrochlorin. Precorrin 2 + NAD+ <=> Sirohydrochlorin + NADH + H+ (R03947, EC 1.3.1.76). Catalysed by uroporphyrin-III C-methyltransferase / precorrin-2 dehydrogenase / sirohydrochlorin ferrochelatase: cobA.
Isocitrate <=> Glyoxylate. Isocitrate <=> Succinate + Glyoxylate (R00479, EC 4.1.3.1). Catalysed by isocitrate/methylisocitrate lyase: aceA (QHG49_04805).
3-Phospho-D-glycerate <=> 3-Phosphonooxypyruvate. 3-Phospho-D-glycerate + NAD+ <=> 3-Phosphonooxypyruvate + NADH + H+ (R01513, EC 1.1.1.95). Catalysed by D-3-phosphoglycerate dehydrogenase / 2-oxoglutarate reductase: serA (QHG49_11075).
D-Fructose 6-phosphate <=> D-Erythrose 4-phosphate. D-Fructose 6-phosphate + Orthophosphate <=> Acetyl phosphate + D-Erythrose 4-phosphate + H2O (R00761, EC 4.1.2.22). Catalysed by xylulose-5-phosphate/fructose-6-phosphate phosphoketolase: QHG49_02505.
D-Fructose 6-phosphate <=> D-Fructose 1,6-bisphosphate. Diphosphate + D-Fructose 6-phosphate <=> Orthophosphate + D-Fructose 1,6-bisphosphate (R00764, EC 2.7.1.90). Catalysed by ATP-dependent phosphofructokinase / diphosphate-dependent phosphofructokinase: QHG49_11545.
L-Serine <=> 5,10-Methylenetetrahydromethanopterin. L-Serine + 5,6,7,8-Tetrahydromethanopterin <=> 5,10-Methylenetetrahydromethanopterin + Glycine + H2O (R09099, EC 2.1.2.1). Catalysed by glycine hydroxymethyltransferase: glyA.
2-Phospho-D-glycerate <=> 3-Phospho-D-glycerate (R01518, EC 5.4.2.11). Catalysed by 2,3-bisphosphoglycerate-dependent phosphoglycerate mutase: QHG49_19125.
alpha-D-Glucose 6-phosphate <=> beta-D-Fructose 6-phosphate (R02740, EC 5.3.1.9). Catalysed by glucose-6-phosphate isomerase: pgi.
Homogentisate <=> 4-Maleylacetoacetate. Homogentisate + Oxygen <=> 4-Maleylacetoacetate (R02519, EC 1.13.11.5). Catalysed by homogentisate 1,2-dioxygenase: hmgA (QHG49_27610).
Maleylpyruvate <=> 3-Fumarylpyruvate (R03868, EC 5.2.1.4). Catalysed by maleylpyruvate isomerase: QHG49_30885.
Formate <=> CO2. Formate + NAD+ <=> H+ + CO2 + NADH (R00519, EC 1.17.1.9). Catalysed by formate dehydrogenase major subunit: fdh (QHG49_02810); formate dehydrogenase iron-sulfur subunit: QHG49_02800.
Ectoine <=> 5-Hydroxyectoine. Ectoine + 2-Oxoglutarate + Oxygen <=> 5-Hydroxyectoine + Succinate + CO2 (R08050, EC 1.14.11.55). Catalysed by ectoine hydroxylase: thpD (QHG49_26780).
Urate <=> 5-Hydroxyisourate. Urate + Oxygen + H2O <=> 5-Hydroxyisourate + Hydrogen peroxide (R02106, EC 1.7.3.3). Catalysed by urate oxidase: pucL (QHG49_07605).
5-Hydroxyisourate <=> 5-Hydroxy-2-oxo-4-ureido-2,5-dihydro-1H-imidazole-5-carboxylate. 5-Hydroxyisourate + H2O <=> 5-Hydroxy-2-oxo-4-ureido-2,5-dihydro-1H-imidazole-5-carboxylate (R06601, EC 3.5.2.17). Catalysed by 5-hydroxyisourate hydrolase: uraH (QHG49_07610).
(S)-Allantoin <=> Allantoate. (S)-Allantoin + H2O <=> Allantoate (R02425, EC 3.5.2.5). Catalysed by allantoinase: allB (QHG49_07485).
Allantoate <=> (S)-Ureidoglycolate + Urea. Allantoate + H2O <=> (S)-Ureidoglycolate + Urea (R02422, EC 3.5.3.4). Catalysed by allantoicase: alc (QHG49_07480).
Urea <=> HCO3- + Ammonia. Urea + 2 H2O <=> HCO3- + 2 Ammonia (R13420, EC 3.5.1.5). Catalysed by urease subunit gamma/beta: ureA (QHG49_11030).
1,3,7-Trimethyluric acid <=> 3,6,8-Trimethylallantoin. 1,3,7-Trimethyluric acid + Oxygen + 2 H2O <=> 3,6,8-Trimethylallantoin + CO2 + Hydrogen peroxide (R07981, EC 1.7.3.3). Catalysed by urate oxidase: pucL.
Acrylic acid <=> Acrylamide. Acrylic acid + Ammonia <=> Acrylamide + H2O (R05551, EC 3.5.1.4). Catalysed by amidase: QHG49_04470.
Thiosulfate <=> Sulfite. Thiosulfate + Cyanide ion <=> Sulfite + Thiocyanate (R01931, EC 2.8.1.1). Catalysed by thiosulfate/3-mercaptopyruvate sulfurtransferase: QHG49_09450, QHG49_18935.
D-Glucose 1-phosphate <=> UDP-glucose. UTP + D-Glucose 1-phosphate <=> Diphosphate + UDP-glucose (R00289, EC 2.7.7.9). Catalysed by UTP--glucose-1-phosphate uridylyltransferase: galU (QHG49_20365), galU (QHG49_23300).
O-Phospho-L-serine <=> L-Serine. O-Phospho-L-serine + H2O <=> L-Serine + Orthophosphate (R00582, EC 3.1.3.3). Catalysed by phosphoserine phosphatase: serB (QHG49_27130).
beta-D-Glucose <=> beta-D-Glucose 6-phosphate. ATP + beta-D-Glucose <=> ADP + beta-D-Glucose 6-phosphate (R01600, EC 2.7.1.2). Catalysed by glucokinase: QHG49_30880.
beta-D-Glucose <=> beta-D-Glucose 6-phosphate. Polyphosphate + beta-D-Glucose <=> Polyphosphate + beta-D-Glucose 6-phosphate (R02187, EC 2.7.1.63). Catalysed by polyphosphate glucokinase: QHG49_13160.
alpha-D-Glucose <=> alpha-D-Glucose 6-phosphate. ATP + alpha-D-Glucose <=> ADP + alpha-D-Glucose 6-phosphate (R01786, EC 2.7.1.2). Catalysed by glucokinase: QHG49_30880.
alpha-D-Glucose <=> alpha-D-Glucose 6-phosphate. Polyphosphate + alpha-D-Glucose <=> Polyphosphate + alpha-D-Glucose 6-phosphate (R02189, EC 2.7.1.63). Catalysed by polyphosphate glucokinase: QHG49_13160.
D-Glucose 1-phosphate <=> alpha-D-Glucose 6-phosphate (R00959, EC 5.4.2.2). Catalysed by phosphoglucomutase: pgm (QHG49_02755).
Butanoyl-CoA <=> Crotonoyl-CoA. Butanoyl-CoA + NADP+ <=> Crotonoyl-CoA + NADPH + H+ (R09738, EC 1.3.1.86). Catalysed by crotonyl-CoA reductase: ccrA (QHG49_06945).
myo-Inositol <=> 2,4,6/3,5-Pentahydroxycyclohexanone. myo-Inositol + NAD+ <=> 2,4,6/3,5-Pentahydroxycyclohexanone + NADH + H+ (R01183, EC 1.1.1.18). Catalysed by myo-inositol 2-dehydrogenase / D-chiro-inositol 1-dehydrogenase: QHG49_07445.
2-Deoxy-5-keto-D-gluconic acid <=> 2-Deoxy-5-keto-D-gluconic acid 6-phosphate. 2-Deoxy-5-keto-D-gluconic acid + ATP <=> 2-Deoxy-5-keto-D-gluconic acid 6-phosphate + ADP (R05661, EC 2.7.1.92). Catalysed by 5-dehydro-2-deoxygluconokinase: iolC (QHG49_22550).
Cholesterol <=> Cholest-4-en-3-one. Cholesterol + Oxygen <=> Cholest-4-en-3-one + Hydrogen peroxide (R01459, EC 1.1.3.6). Catalysed by cholesterol oxidase: QHG49_00890.
L-Homoserine <=> O-Phospho-L-homoserine. ATP + L-Homoserine <=> ADP + O-Phospho-L-homoserine (R01771, EC 2.7.1.39). Catalysed by homoserine kinase: thrB (QHG49_11855).
O-Phospho-L-homoserine <=> L-Threonine. O-Phospho-L-homoserine + H2O <=> L-Threonine + Orthophosphate (R01466, EC 4.2.3.1). Catalysed by threonine synthase: thrC (QHG49_11860), thrC (QHG49_19455).
N-Succinyl-LL-2,6-diaminoheptanedioate <=> LL-2,6-Diaminoheptanedioate. N-Succinyl-LL-2,6-diaminoheptanedioate + H2O <=> Succinate + LL-2,6-Diaminoheptanedioate (R02734, EC 3.5.1.18). Catalysed by succinyl-diaminopimelate desuccinylase: dapE (QHG49_12925).
LL-2,6-Diaminoheptanedioate <=> meso-2,6-Diaminoheptanedioate (R02735, EC 5.1.1.7). Catalysed by diaminopimelate epimerase: dapF (QHG49_09740).
meso-2,6-Diaminoheptanedioate <=> L-Lysine. meso-2,6-Diaminoheptanedioate <=> L-Lysine + CO2 (R00451, EC 4.1.1.20). Catalysed by diaminopimelate decarboxylase: lysA (QHG49_11870).
L-Fuculose 1-phosphate <=> (S)-Lactaldehyde + Glycerone phosphate. L-Fuculose 1-phosphate <=> Glycerone phosphate + (S)-Lactaldehyde (R02262, EC 4.1.2.17). Catalysed by L-fuculose-phosphate aldolase: QHG49_26915.
D-Allose 6-phosphate <=> D-Allulose 6-phosphate (R09030, EC 5.3.1.6). Catalysed by ribose 5-phosphate isomerase B: QHG49_23110.
(2E)-5-Methylhexa-2,4-dienoyl-CoA <=> 3-Hydroxy-5-methylhex-4-enoyl-CoA. (2E)-5-Methylhexa-2,4-dienoyl-CoA + H2O <=> 3-Hydroxy-5-methylhex-4-enoyl-CoA (R08093, EC 4.2.1.17). Catalysed by enoyl-CoA hydratase: QHG49_04875, QHG49_11375.
O-Phospho-L-serine <=> 3-Phosphonooxypyruvate. O-Phospho-L-serine + 2-Oxoglutarate <=> 3-Phosphonooxypyruvate + L-Glutamate (R04173, EC 2.6.1.52). Catalysed by phosphoserine aminotransferase: serC (QHG49_19715).
2,3,4,5-Tetrahydrodipicolinate <=> (2S,4S)-4-Hydroxy-2,3,4,5-tetrahydrodipicolinate. 2,3,4,5-Tetrahydrodipicolinate + NAD+ + H2O <=> (2S,4S)-4-Hydroxy-2,3,4,5-tetrahydrodipicolinate + NADH + H+ (R04198, EC 1.17.1.8). Catalysed by 4-hydroxy-tetrahydrodipicolinate reductase: dapB (QHG49_10045).
2,3,4,5-Tetrahydrodipicolinate <=> (2S,4S)-4-Hydroxy-2,3,4,5-tetrahydrodipicolinate. 2,3,4,5-Tetrahydrodipicolinate + NADP+ + H2O <=> (2S,4S)-4-Hydroxy-2,3,4,5-tetrahydrodipicolinate + NADPH + H+ (R04199, EC 1.17.1.8). Catalysed by 4-hydroxy-tetrahydrodipicolinate reductase: dapB.
2,3,4,5-Tetrahydrodipicolinate <=> N-Succinyl-2-L-amino-6-oxoheptanedioate. Succinyl-CoA + 2,3,4,5-Tetrahydrodipicolinate + H2O <=> CoA + N-Succinyl-2-L-amino-6-oxoheptanedioate (R04365, EC 2.3.1.117). Catalysed by 2,3,4,5-tetrahydropyridine-2,6-dicarboxylate N-succinyltransferase: dapD (QHG49_26660).
N-Succinyl-LL-2,6-diaminoheptanedioate <=> N-Succinyl-2-L-amino-6-oxoheptanedioate. N-Succinyl-LL-2,6-diaminoheptanedioate + 2-Oxoglutarate <=> N-Succinyl-2-L-amino-6-oxoheptanedioate + L-Glutamate (R04475, EC 2.6.1.17). Catalysed by N-succinyldiaminopimelate aminotransferase: QHG49_16620.
Chloroacetaldehyde <=> Chloroacetic acid. Chloroacetaldehyde + NAD+ + H2O <=> Chloroacetic acid + NADH + H+ (R05286, EC 1.2.1.3). Catalysed by aldehyde dehydrogenase (NAD+): QHG49_24480.
trans-3-Chloroallyl aldehyde <=> trans-3-Chloroacrylic acid. trans-3-Chloroallyl aldehyde + H2O <=> trans-3-Chloroacrylic acid + 2 H+ (R05237, EC 1.2.1.3). Catalysed by aldehyde dehydrogenase (NAD+): QHG49_24480.
cis-3-Chloroallyl aldehyde <=> cis-3-Chloroacrylic acid. cis-3-Chloroallyl aldehyde + H2O <=> cis-3-Chloroacrylic acid + 2 H+ (R05238, EC 1.2.1.3). Catalysed by aldehyde dehydrogenase (NAD+): QHG49_24480.
Phenylpropanoate <=> cis-3-(Carboxy-ethyl)-3,5-cyclo-hexadiene-1,2-diol. Phenylpropanoate + Oxygen + NADH + H+ <=> cis-3-(Carboxy-ethyl)-3,5-cyclo-hexadiene-1,2-diol + NAD+ (R06782, EC 1.14.12.19). Catalysed by 3-phenylpropionate/trans-cinnamate dioxygenase ferredoxin reductase component: QHG49_25620.
2-Phenylacetamide <=> Phenylacetic acid. 2-Phenylacetamide + H2O <=> Phenylacetic acid + Ammonia (R02540, EC 3.5.1.4). Catalysed by amidase: QHG49_04470.
Benzamide <=> Benzoate. Benzamide + H2O <=> Benzoate + Ammonia (R05590, EC 3.5.1.4). Catalysed by amidase: QHG49_04470.
1D-chiro-Inositol <=> 1-Keto-D-chiro-inositol. 1D-chiro-Inositol + NAD+ <=> 1-Keto-D-chiro-inositol + NADH + H+ (R09951, EC 1.1.1.369). Catalysed by myo-inositol 2-dehydrogenase / D-chiro-inositol 1-dehydrogenase: QHG49_07445.
2-Aminoethylphosphonate <=> Phosphonoacetaldehyde. 2-Aminoethylphosphonate + Oxygen + H2O <=> Phosphonoacetaldehyde + Ammonia + Hydrogen peroxide (R13389, EC 1.5.3.27). Catalysed by 2-(methylaminoethyl)phosphonate oxidase: QHG49_22050.
(2E)-3-[(3aS,4S,5R,7aS)-5-Hydroxy-7a-methyl-1-oxooctahydro-1H-inden-4-yl]prop-2-enoyl-CoA <=> 3-[(3aS,4S,5R,7aS)-5-Hydroxy-7a-methyl-1-oxooctahydro-1H-inden-4-yl]-3-hydroxypropanoyl-CoA. (2E)-3-[(3aS,4S,5R,7aS)-5-Hydroxy-7a-methyl-1-oxooctahydro-1H-inden-4-yl]prop-2-enoyl-CoA + H2O <=> 3-[(3aS,4S,5R,7aS)-5-Hydroxy-7a-methyl-1-oxooctahydro-1H-inden-4-yl]-3-hydroxypropanoyl-CoA (R13477, EC 4.2.1.-). Catalysed by enoyl-CoA hydratase: QHG49_27665.

## Other genes on the map
prpB (QHG49_04845): methylisocitrate lyase [K03417; EC 4.1.3.30]
QHG49_26125: SDR family oxidoreductase [K28225; EC 1.1.-.-]

## Modules complete in this genome
Ectoine biosynthesis, aspartate => ectoine (M00033)
Pentose phosphate pathway (Pentose phosphate cycle) (M00004)
Pentose phosphate pathway, oxidative phase, glucose-6P => ribulose-5P (M00006)
Pentose phosphate pathway, non-oxidative phase, fructose-6P => ribose-5P (M00007)
Assimilatory sulfate reduction, sulfate => H2S (M00176)
Phosphate acetyltransferase-acetate kinase pathway, acetyl-CoA => acetate (M00579)
Methylcitrate cycle (M00982)
